EMBL GEMs Acaricomes phytoseiuli DSM 14247: Pyruvate metabolism
Organism: Acaricomes phytoseiuli DSM 14247
8 reactions and 7 genes.
The model file names no subsystems; reactions are grouped by the subsystem or pathway that their identifiers have in BiGG, VMH, KEGG or MetaCyc, so a group may be only a fragment of its pathway.

reaction | equation | compartment | EC | gene rule | PMID
ACKr: Acetate kinase | Acetate + ATP ⇌ Acetyl phosphate + ADP | cytosol | 2.7.2.15 | WP_018135063.1 | -
PTAr: Phosphotransacetylase | Acetyl-CoA + Phosphate ⇌ Acetyl phosphate + CoA | cytosol | 2.3.1.8 | WP_018135064.1 | -
ACS: Acetyl-CoA synthetase | Acetate + ATP + CoA → Acetyl-CoA + AMP + Diphosphate | cytosol | 6.2.1.1 | WP_018135114.1 | -
ALR3: Aldose reductase (acetol) | Acetol + H+ + NADPH → (S)-Propane-1,2-diol + NADP+ | cytosol | - | - | -
DMALRED: (S)-Malate:(acceptor) oxidoreductase | FAD + L-Malate → FADH2 + Oxaloacetate | cytosol | 1.1.5.4 | WP_018134238.1 | -
PFOR: Pyruvate flavodoxin oxidoreductase | CoA + H+ + Pyruvate + Flavodoxin (oxidized) - obsolete → Acetyl-CoA + CO2 + Flavodoxin (reduced) - obsolete | cytosol | 1.2.7.-, 1.2.7.1 | WP_083906605.1 and WP_083906631.1 | -
ALCD2ir: Alcohol dehydrogenase  reverse rxn  acetaldehyde   ethanol | Acetaldehyde + H+ + NADH → Ethanol + NAD+ | cytosol | 1.1.1.71 | WP_026174879.1 | -
ALCD2x: Alcohol dehydrogenase (ethanol) | Ethanol + NAD+ ⇌ Acetaldehyde + H+ + NADH | cytosol | 1.1.1.71 | WP_026174879.1 | -

Genes: WP_018135063.1, WP_018135114.1, WP_026174879.1, WP_018134238.1, WP_083906605.1, WP_083906631.1, WP_018135064.1